One subsystem of Lactobacillus ruminis ATCC 25644 (Tjmoutinho/Lactobacillus), a genome-scale metabolic model of Ligilactobacillus ruminis ATCC 25644: 5 reactions and 3 genes.
The model file names no subsystems; reactions are grouped by the subsystem or pathway that their identifiers have in BiGG, VMH, KEGG or MetaCyc, so a group may be only a fragment of its pathway.

reaction | equation | compartment | EC | gene rule | PMID
2-amino-4-hydroxy-6-hydroxymethyl-7,8-dihydropteridine-diphosphate:4-aminobenzoate 2-amino-4-hydroxydihydropteridine-6-methenyltransferase | ABEE + 2-Amino-4-hydroxy-6-hydroxymethyl-7-8-dihydropteridinediphosphate → PPi + H+ + Dihydropteroate | cytosol | 2.5.1.15 | 525362_._3_._peg_._437 | -
2-amino-4-hydroxy-6-hydroxymethyl-7,8-dihydropteridine:4-aminobenzoate 2-amino-4-hydroxydihydropteridine-6-methenyltransferase | ABEE + 6-hydroxymethyl dihydropterin ⇌ H2O + Dihydropteroate | cytosol | 2.5.1.15 | 525362_._3_._peg_._437 | -
7,8-dihydropteroate:L-glutamate ligase (ADP-forming) | ATP + L-Glutamate + Dihydropteroate → ADP + Phosphate + H+ + Dihydrofolate | cytosol | 6.3.2.12, 6.3.2.17 | 525362_._3_._peg_._1398 and 525362_._3_._peg_._1398 | -
chorismate:L-glutamine aminotransferase | L-Glutamine + Chorismate ⇌ L-Glutamate + ADC | cytosol | 2.6.1.85 | 525362_._3_._peg_._1239 | -
Tetrahydrofolate:L-glutamate gamma-ligase (ADP-forming) | ATP + L-Glutamate + Tetrahydrofolate → ADP + Phosphate + H+ + THF-L-glutamate | cytosol | 6.3.2.17 | 525362_._3_._peg_._1398 and 525362_._3_._peg_._1398 | -

Subsystem: Folate biosynthesis